# Cardiolipin Biosynthesis CL(11:0/i-14:0/15:0/a-21:0) (SMP0614358)

Organism: Rattus norvegicus
Category: Metabolite Pathway / Metabolic
Propagated by homology from SMP0187554

## Description
Cardiolipin (CL) is an important component of the inner mitochondrial membrane where it constitutes about 20% of the total lipid composition. It is essential for the optimal function of numerous enzymes that are involved in mitochondrial energy metabolism (Wikipedia). Cardiolipin biosynthesis occurs mainly in the mitochondria, but there also exists an alternative synthesis route for CDP-diacylglycerol that takes place in the endoplasmic reticulum. This second route may supplement this pathway. All membrane-localized enzymes are coloured dark green in the image. First, dihydroxyacetone phosphate (or glycerone phosphate) from glycolysis is used by the cytosolic enzyme glycerol-3-phosphate dehydrogenase [NAD(+)] to synthesize sn-glycerol 3-phosphate. Second, the mitochondrial outer membrane enzyme glycerol-3-phosphate acyltransferase esterifies an acyl-group to the sn-1 position of sn-glycerol 3-phosphate to form 1-acyl-sn-glycerol 3-phosphate (lysophosphatidic acid or LPA). Third, the enzyme 1-acyl-sn-glycerol-3-phosphate acyltransferase converts LPA into phosphatidic acid (PA or 1,2-diacyl-sn-glycerol 3-phosphate) by esterifying an acyl-group to the sn-2 position of the glycerol backbone. PA is then transferred to the inner mitochondrial membrane to continue cardiolipin synthesis. Fourth, magnesium-dependent phosphatidate cytidylyltransferase catalyzes the conversion of PA into CDP-diacylglycerol. Fifth, CDP-diacylglycerol--glycerol-3-phosphate 3-phosphatidyltransferase synthesizes phosphatidylglycerophosphate (PGP). Sixth, phosphatidylglycerophosphatase and protein-tyrosine phosphatase dephosphorylates PGP to form phosphatidylglycerol (PG). Last, cardiolipin synthase catalyzes the synthesis of cardiolipin by transferring a phosphatidyl group from a second CDP-diacylglycerol to PG. It requires a divalent metal cation cofactor.

## References
PMID 15057822, PMID 22673903, PMID 15489334, PMID 15632090